Cardiolipin Biosynthesis CL(18:0/16:1(9Z)/22:5(4Z,7Z,10Z,13Z,16Z)/14:0) (SMP0212315)

Organism: Homo sapiens
Category: Metabolite Pathway / Metabolic

Summary:
Cardiolipin (CL) is an important component of the inner mitochondrial membrane where it constitutes about 20% of the total lipid composition. It is essential for the optimal function of numerous enzymes that are involved in mitochondrial energy metabolism (Wikipedia). Cardiolipin biosynthesis occurs mainly in the mitochondria, but there also exists an alternative synthesis route for CDP-diacylglycerol that takes place in the endoplasmic reticulum. This second route may supplement this pathway. All membrane-localized enzymes are coloured dark green in the image. First, dihydroxyacetone phosphate (or glycerone phosphate) from glycolysis is used by the cytosolic enzyme glycerol-3-phosphate dehydrogenase [NAD(+)] to synthesize sn-glycerol 3-phosphate. Second, the mitochondrial outer membrane enzyme glycerol-3-phosphate acyltransferase esterifies an acyl-group to the sn-1 position of sn-glycerol 3-phosphate to form 1-acyl-sn-glycerol 3-phosphate (lysophosphatidic acid or LPA). Third, the enzyme 1-acyl-sn-glycerol-3-phosphate acyltransferase converts LPA into phosphatidic acid (PA or 1,2-diacyl-sn-glycerol 3-phosphate) by esterifying an acyl-group to the sn-2 position of the glycerol backbone. PA is then transferred to the inner mitochondrial membrane to continue cardiolipin synthesis. Fourth, magnesium-dependent phosphatidate cytidylyltransferase catalyzes the conversion of PA into CDP-diacylglycerol. Fifth, CDP-diacylglycerol--glycerol-3-phosphate 3-phosphatidyltransferase synthesizes phosphatidylglycerophosphate (PGP). Sixth, phosphatidylglycerophosphatase and protein-tyrosine phosphatase dephosphorylates PGP to form phosphatidylglycerol (PG). Last, cardiolipin synthase catalyzes the synthesis of cardiolipin by transferring a phosphatidyl group from a second CDP-diacylglycerol to PG. It requires a divalent metal cation cofactor.

Proteins:
Glycerol-3-phosphate dehydrogenase [NAD(+)], cytoplasmic (GPD1, P21695); 1-Acyl-sn-glycerol-3-phosphate acyltransferase epsilon (AGPAT5, Q9NUQ2); Phosphatidate cytidylyltransferase 2 (CDS2, O95674); CDP-diacylglycerol--glycerol-3-phosphate 3-phosphatidyltransferase, mitochondrial (PGS1, Q32NB8); Phosphatidylglycerophosphatase and protein-tyrosine phosphatase 1 (PTPMT1, Q8WUK0); Cardiolipin synthase (CRLS1, Q9UJA2); Glycerol-3-phosphate acyltransferase

Genes in the diagram:
GPAM

Metabolites:
CDP-DG(18:0/16:1(9Z)); Coenzyme A; Cytidine monophosphate; Cytidine triphosphate; Dihydroxyacetone phosphate; Glycerol 3-phosphate; Heptadecanoyl-CoA; Hydrogen Ion; LysoPA(18:0/0:0); NAD; NADH; PA(18:0/16:1(9Z)); Palmitoleyl-CoA; PG(16:0/16:0); PGP(18:0/16:1(9Z)); Phosphate; Pyrophosphate; Water

Reactions among these elements:
1. Dihydroxyacetone phosphate + NADH => Glycerol 3-phosphate + NAD; catalysed by Glycerol-3-phosphate dehydrogenase [NAD(+)], cytoplasmic (GPD1)
2. LysoPA(18:0/0:0) + Palmitoleyl-CoA => PA(18:0/16:1(9Z)) + Coenzyme A; catalysed by 1-Acyl-sn-glycerol-3-phosphate acyltransferase epsilon (AGPAT5)
3. Cytidine triphosphate + PA(18:0/16:1(9Z)) => Pyrophosphate + CDP-DG(18:0/16:1(9Z)); catalysed by Phosphatidate cytidylyltransferase 2 (CDS2)
4. CDP-DG(18:0/16:1(9Z)) + Glycerol 3-phosphate => PGP(18:0/16:1(9Z)) + Cytidine monophosphate; catalysed by CDP-diacylglycerol--glycerol-3-phosphate 3-phosphatidyltransferase, mitochondrial (PGS1)

References:
PMID 16678169, PMID 21173190, PMID 22409430, PMID 16460752, PMID 24549054, PMID 7772607, PMID 14702039, PMID 17974005